AGORA2 Mycobacterium abscessus 5S 0422: Valine, leucine, and isoleucine metabolism
Organism: Mycobacterium abscessus 5S 0422
36 reactions and 70 genes.
Reactions are grouped by the subsystem they have in other AGORA2 strains.

1. (S)-2-methylbutanoyl-CoA:enzyme N6-(dihydrolipoyl)lysine S-(2-methylbutanoyl)transferase (2MEBCOADH), EC 2.3.1.168
   2-methylbutanoyl-CoA(4-) + dihydrolipoamide ⇌ S-(2-Methylbutanoyl)-dihydrolipoamide + Coenzyme A  (cytoplasm)
   Genes: HK05_RS00105 or HK05_RS16915
   MetaNetX MNXR80058

2. 3-methylbutanoyl-CoA:enzyme N6-(dihydrolipoyl)lysine (3MEBCOADH), EC 2.3.1.168
   dihydrolipoamide + Isovaleryl-CoA ⇌ S-(2-Methylbutanoyl)-dihydrolipoamide + Coenzyme A  (cytoplasm)
   Genes: HK05_RS16915 or HK05_RS00105
   MetaNetX MNXR80105

3. (S)-2-methylbutanoyl-coa[c]:acceptor 2,3-oxidoreductase (2MECOAOX), EC 1.3.8.1, 1.3.8.7, 1.3.99.12
   2-methylbutanoyl-CoA(4-) + Flavin adenine dinucleotide oxidized ⇌ 2-methylcrotonoyl-CoA(4-) + Flavin adenine dinucleotide reduced  (cytoplasm)
   Genes: HK05_RS20295 or HK05_RS06765
   MetaNetX MNXR81481

4. 3-hydroxyisobutyryl-CoA hydrolase (3HBCOAHL), EC 3.1.2.4
   (S)-3-Hydroxyisobutyryl-CoA + Water → 3-hydroxy-2-methylpropanoate + Coenzyme A + proton  (cytoplasm)
   Genes: HK05_RS20300
   MetaNetX MNXR32754

5. 3 hydroxyisobutyrate dehydrogenase (HIBD), EC 1.1.1.31
   3-hydroxy-2-methylpropanoate + Nicotinamide adenine dinucleotide → 2-methyl-3-oxopropanoate + proton + Nicotinamide adenine dinucleotide - reduced  (cytoplasm)
   Genes: HK05_RS01810 or HK05_RS20305 or HK05_RS20135 or HK05_RS23100 or HK05_RS23110 or HK05_RS03570 or HK05_RS22775
   MetaNetX MNXR2960

6. methylmalonate-semialdehyde dehydrogenase (MMSAD1), EC 1.2.1.27
   2-methyl-3-oxopropanoate + Coenzyme A + Nicotinamide adenine dinucleotide → Carbon dioxide + Nicotinamide adenine dinucleotide - reduced + Propanoyl-CoA  (cytoplasm)
   Genes: HK05_RS20290
   MetaNetX MNXR3609

7. (S)-2-methylbutanoyl-CoA:oxygen 2,3-oxidoreductase (ACOAD20), EC 1.3.8.1
   2 2-methylbutanoyl-CoA(4-) + O2 → 2 2-methylcrotonoyl-CoA(4-) + 2 Water  (cytoplasm)
   Genes: HK05_RS21040 or HK05_RS02340 or HK05_RS03265 or HK05_RS23925 or HK05_RS21735 or HK05_RS06770 or HK05_RS25055 or HK05_RS10540 or HK05_RS17395 or HK05_RS23930 or HK05_RS10155 or HK05_RS08760 or HK05_RS23920 or HK05_RS21750 or HK05_RS15580 or HK05_RS15360 or HK05_RS21490 or HK05_RS06240 or HK05_RS00125 or HK05_RS06140 or HK05_RS23990
   MetaNetX MNXR79601

8. 3-Methylbutanoyl-CoA:(acceptor) 2,3-oxidoreductase (ACOAD8), EC 1.3.8.4
   Flavin adenine dinucleotide oxidized + Isovaleryl-CoA ⇌ 3-methylbut-2-enoyl-CoA(4-) + Flavin adenine dinucleotide reduced  (cytoplasm)
   Genes: HK05_RS01575 or HK05_RS21805 or HK05_RS21475
   MetaNetX MNXR81484

9. Methylcrotonyl-CoA carboxylase (MCCCr), EC 6.4.1.4
   3-methylbut-2-enoyl-CoA(4-) + ATP + Bicarbonate ⇌ trans-3-methylglutaconyl-CoA(5-) + ADP + proton + hydrogenphosphate  (cytoplasm)
   Genes: HK05_RS01570 or HK05_RS21485 or (unknown gene and (HK05_RS06180 or HK05_RS21480 or HK05_RS01565))
   MetaNetX MNXR3438

10. (S)-3-Hydroxy-3-methylglutaryl-CoA hydro-lyase (MGCOAH), EC 4.2.1.18
   Hydroxymethylglutaryl-CoA ⇌ trans-3-methylglutaconyl-CoA(5-) + Water  (cytoplasm)
   Genes: HK05_RS21495
   MetaNetX MNXR3519

11. acyl-CoA dehydrogenase (Isobutiryl-CoA) (ACOADH2), EC 1.3.8.1
   2 isobutyryl-CoA(4-) + O2 → 2 2-Methylprop-2-enoyl-CoA + 2 Water  (cytoplasm)
   Genes: HK05_RS00125 or HK05_RS06140 or HK05_RS23990 or HK05_RS06240 or HK05_RS21490 or HK05_RS21750 or HK05_RS15360 or HK05_RS15580 or HK05_RS23920 or HK05_RS10155 or HK05_RS08760 or HK05_RS10540 or HK05_RS25055 or HK05_RS23930 or HK05_RS17395
   MetaNetX MNXR428

12. 2-Methylpropanoyl-coa[c]:(acceptor) 2,3-oxidoreductase (IBCOAMPO), EC 1.3.8.1, 1.3.8.7, 1.3.99.12
   Flavin adenine dinucleotide oxidized + isobutyryl-CoA(4-) ⇌ 2-Methylprop-2-enoyl-CoA + Flavin adenine dinucleotide reduced  (cytoplasm)
   Genes: HK05_RS20295 or HK05_RS06765
   MetaNetX MNXR81485

13. dihydroxy-acid dehydratase (2,3-dihydroxy-3-methylbutanoate) (DHAD1), EC 4.2.1.9
   (R)-2,3-Dihydroxy-3-methylbutanoate → 3-methyl-2-oxobutanoate + Water  (cytoplasm)
   Genes: 1001731.3.4975.peg or 1001731.3.5071.peg
   MetaNetX MNXR68691

14. 3-methyl-2-oxobutanoate synthase (3MOBS), EC 2.3.3.13, 4.1.3.12
   3-Carboxy-3-hydroxy-4-methylpentanoate + Coenzyme A + proton ⇌ 3-methyl-2-oxobutanoate + Acetyl-CoA + Water  (cytoplasm)
   Genes: 1001731.3.3459.peg
   MetaNetX MNXR3135

15. Valine Transaminase (VALTA), EC 2.6.1.42, 2.6.1.6
   2-Oxoglutarate + L-valine ⇌ 3-methyl-2-oxobutanoate + L-glutamate  (cytoplasm)
   Genes: 1001731.3.1800_18.peg
   KEGG R01214; MetaNetX MNXR96230

16. Isoleucine Transaminase (ILETA), EC 2.6.1.42
   2-Oxoglutarate + L-isoleucine ⇌ 3-methyl-2-oxopentanoate + L-glutamate  (cytoplasm)
   Genes: 1001731.3.1800_18.peg
   Rhea 24804; KEGG R02199; MetaNetX MNXR96228

17. Leucine Transaminase (LEUTA), EC 2.6.1.42, 2.6.1.6, 2.6.1.67
   2-Oxoglutarate + L-leucine ⇌ 4-methyl-2-oxopentanoate + L-glutamate  (cytoplasm)
   Genes: 1001731.3.1800_18.peg
   Rhea 18324; KEGG R01090; MetaNetX MNXR96229

18. 2-methylpropanoyl-coa[c]:enzyme N6-(dihydrolipoyl)lysine (DHLCOALT), EC 2.3.1.168
   dihydrolipoamide + isobutyryl-CoA(4-) ⇌ S-(2-Methylpropanoyl)-dihydrolipoamide + Coenzyme A  (cytoplasm)
   Genes: HK05_RS16915 or HK05_RS00105
   MetaNetX MNXR79575

19. (2R,3S)-3-methylmalate:NAD+ oxidoreductase (IPMD2)
   D-erythro-3-Methylmalate + Nicotinamide adenine dinucleotide → 2-Oxobutanoate + Carbon dioxide + Nicotinamide adenine dinucleotide - reduced  (cytoplasm)
   Genes: 1001731.3.3611.peg

20. (S)-2-Aceto-2-hydroxybutanoate pyruvate-lyase (carboxylating) (ACHBPL), EC 2.2.1.6
   2-Oxobutanoate + Hydroxy ethyl Thiamin diphosphate ⇌ (S)-2-Aceto-2-hydroxybutanoate + Thiamine diphosphate  (cytoplasm)
   Genes: 1001731.3.3624_7.peg or 1001731.3.3625_6.peg
   MetaNetX MNXR79679

21. (S)-2-Aceto-2-hydroxybutanoate isomerase (2AHBUTI), EC 1.1.1.86, 5.4.99.3
   (S)-2-Aceto-2-hydroxybutanoate ⇌ (R)-3-Hydroxy-3-methyl-2-oxopentanoate  (cytoplasm)
   Genes: HK05_RS08015
   MetaNetX MNXR76597

22. (R)-2,3-Dihydroxy-3-methylpentanoate:NADP+ oxidoreductase (23DHMPO), EC 1.1.1.86
   (R)-2,3-Dihydroxy-3-methylpentanoate + Nicotinamide adenine dinucleotide phosphate ⇌ (R)-3-Hydroxy-3-methyl-2-oxopentanoate + proton + Nicotinamide adenine dinucleotide phosphate - reduced  (cytoplasm)
   Genes: HK05_RS08015
   MetaNetX MNXR83171

23. ketol-acid reductoisomerase (2-Acetolactate) (KARA2), EC 1.1.1.86
   (S)-2-Aceto-2-hydroxybutanoate + proton + Nicotinamide adenine dinucleotide phosphate - reduced ⇌ (R)-2,3-Dihydroxy-3-methylpentanoate + Nicotinamide adenine dinucleotide phosphate  (cytoplasm)
   Genes: 1001731.3.3623.peg

24. Dihydroxy-acid dehydratase (2,3-dihydroxy-3-methylpentanoate) (DHAD2), EC 4.2.1.9
   (R)-2,3-Dihydroxy-3-methylpentanoate → 3-methyl-2-oxopentanoate + Water  (cytoplasm)
   Genes: 1001731.3.4975.peg or 1001731.3.5071.peg
   MetaNetX MNXR79704

25. pyruvatethiamin diphosphate acetaldehydetransferase (ACLS_a), EC 2.2.1.6
   proton + Pyruvate + Thiamine diphosphate → Carbon dioxide + Hydroxy ethyl Thiamin diphosphate  (cytoplasm)
   Genes: (HK05_RS08010 and HK05_RS08005) or HK05_RS17290 or (HK05_RS00100 and HK05_RS00095)
   MetaNetX MNXR73600

26. 2-Acetolactate pyruvate-lyase (carboxylating) (ACLS_b), EC 2.2.1.6
   (S)-2-Acetolactate + Thiamine diphosphate ⇌ Hydroxy ethyl Thiamin diphosphate + Pyruvate  (cytoplasm)
   Genes: 1001731.3.3624_7.peg or 1001731.3.3625_6.peg
   MetaNetX MNXR70454

27. Lipoamide synthase (LPAMS), EC 1.2.4.1
   S-Acetyldihydrolipoamide + Thiamine diphosphate → Hydroxy ethyl Thiamin diphosphate + lipoamide  (cytoplasm)
   Genes: HK05_RS17290 or (HK05_RS00100 and HK05_RS00095)
   MetaNetX MNXR79609

28. 3-isopropylmalate dehydrogenase (EC 1.1.1.85) (IPMDr)
   3-Carboxy-2-hydroxy-4-methylpentanoate + Nicotinamide adenine dinucleotide ⇌ 3-Carboxy-4-methyl-2-oxopentanoate + proton + Nicotinamide adenine dinucleotide - reduced  (cytoplasm)
   Genes: 1001731.3.3611.peg
   MetaNetX MNXR3132

29. 2-Oxo-4-methyl-3-carboxypentanoate decarboxylation (OMCDC), EC 1.1.1.85
   3-Carboxy-4-methyl-2-oxopentanoate + proton → 4-methyl-2-oxopentanoate + Carbon dioxide  (cytoplasm)
   MetaNetX MNXR3962

30. 3-isopropylmalate dehydratase (IPPMIa), EC 4.2.1.33
   3-Carboxy-2-hydroxy-4-methylpentanoate ⇌ 2-Isopropylmaleate + Water  (cytoplasm)
   Genes: 1001731.3.3600_16.peg or 1001731.3.3601_15.peg
   MetaNetX MNXR3134

31. 2-isopropylmalate hydratase (IPPMIb), EC 4.2.1.33
   2-Isopropylmaleate + Water ⇌ 3-Carboxy-3-hydroxy-4-methylpentanoate  (cytoplasm)
   Genes: 1001731.3.3600_16.peg or 1001731.3.3601_15.peg
   MetaNetX MNXR3133

32. ketol-acid reductoisomerase (2,3-dihydroxy-3-methylbutanoate) (KARA1), EC 1.1.1.86
   (R)-2,3-Dihydroxy-3-methylbutanoate + Nicotinamide adenine dinucleotide phosphate ⇌ (S)-2-Acetolactate + proton + Nicotinamide adenine dinucleotide phosphate - reduced  (cytoplasm)
   Genes: 1001731.3.3623.peg
   MetaNetX MNXR69294

33. (S)-2-Acetolactate isomerase (ALACI), EC 5.4.99.3, 1.1.1.86
   (S)-2-Acetolactate ⇌ 2-Oxo-3-hydroxyisovalerate  (cytoplasm)
   Genes: 1001731.3.3623.peg
   MetaNetX MNXR74397

34. ketol-acid reductoisomerase (2,3-dihydroxy-3-methylbutanoate) (KARA3), EC 1.1.1.86
   (R)-2,3-Dihydroxy-3-methylbutanoate + Nicotinamide adenine dinucleotide phosphate ⇌ 2-Oxo-3-hydroxyisovalerate + proton + Nicotinamide adenine dinucleotide phosphate - reduced  (cytoplasm)
   Genes: 1001731.3.3623.peg
   MetaNetX MNXR74267

35. 2-Methylacetyl-CoA thiolase (MACCOAT), EC 2.3.1.16
   2-methylacetoacetyl-CoA(4-) + Coenzyme A → Acetyl-CoA + Propanoyl-CoA  (cytoplasm)
   Genes: HK05_RS22780 or HK05_RS20275 or HK05_RS22220 or HK05_RS02015 or HK05_RS09005 or HK05_RS06990 or HK05_RS18985 or HK05_RS22850 or HK05_RS23895 or HK05_RS21745 or HK05_RS17390
   MetaNetX MNXR342

36. methylmalonate-semialdehyde dehydrogenase (malonic semialdehyde) (MMSAD3), EC 1.2.1.27
   Coenzyme A + 3-oxopropanoate + Nicotinamide adenine dinucleotide → Acetyl-CoA + Carbon dioxide + Nicotinamide adenine dinucleotide - reduced  (cytoplasm)
   Genes: HK05_RS20290
   MetaNetX MNXR3607